One subsystem of SGB_021 (petemeng/metagenomics-best-practices), a genome-scale metabolic model of an organism or community that the file does not name: 4 reactions and 2 genes.

1. 10-Formyltetrahydrofolate:L-glutamate ligase (ADP-forming), EC 6.3.2.12
   ATP + L-Glutamate + 10-Formyltetrahydrofolate → Phosphate + H+ + ADP + 10-Formyl-THF-L-glutamate  (cytosol)
   Genes: SGB_021__k141_53745_3

2. 7,8-dihydropteroate:L-glutamate ligase (ADP-forming), EC 6.3.2.12
   ATP + L-Glutamate + Dihydropteroate → Phosphate + H+ + ADP + Dihydrofolate  (cytosol)
   Genes: SGB_021__k141_53745_3

3. 5,10-Methylenetetrahydrofolate:glycine hydroxymethyltransferase, EC 2.1.2.1
   H2O + Glycine + 5-10-Methylenetetrahydrofolate ⇌ L-Serine + Tetrahydrofolate  (cytosol)
   Genes: SGB_021__k141_15620_8

4. 5,10-methylenetetrahydromethanopterin:glycine hydroxymethyltransferase, EC 2.1.2.1
   L-Serine + H4MPT → H2O + Glycine + 5,10-Methylenetetrahydromethanopterin  (cytosol)
   Genes: SGB_021__k141_15620_8

Subsystem: folate polyglutamylation